AA4 (Toepfer-Lab/C7-maize-syncom): Butanoate metabolism
Organism: an organism or community that the file does not name
8 reactions and 8 genes.
The model file names no subsystems; reactions are grouped by the subsystem or pathway that their identifiers have in BiGG, VMH, KEGG or MetaCyc, so a group may be only a fragment of its pathway.

1. AAAN
   Acetaldehyde + Acetyl-CoA + H+ + NADH <=> S-acetoin + CoA + NAD+  (cytosol)

2. 3-HYDROXYBUTYRATE-DEHYDROGENASE-RXN, EC 1.1.1.30
   (R)-3-Hydroxybutanoate + NAD+ <=> Acetoacetate + H+ + NADH  (cytosol)
   Genes: WP_014170397.1 or WP_049022628.1
   Rhea 20521, 20522; KEGG R01361; MetaNetX MNXR96232

3. R R  butanediol dehydrogenase, EC 1.1.1.4
   R R 2 3 Butanediol + NAD+ <=> R Acetoin + H+ + NADH  (cytosol)
   Genes: WP_079230934.1
   MetaNetX MNXR96327

4. Acetoin dehydrogenase, EC 1.1.1.303
   R Acetoin + NAD+ => Diacetyl + H+ + NADH  (cytosol)
   Genes: WP_020885040.1 or WP_079231085.1
   Rhea 22900, 22901; KEGG R02855; MetaNetX MNXR95419

5. ACTD_1
   Diacetyl + NADH + H+ => R Acetoin + NAD+  (cytosol)
   Genes: WP_020883205.1

6. Acetoin dehydrogenase
   R Acetoin + NADP+ => Diacetyl + H+ + NADPH  (cytosol)
   Genes: WP_020885040.1 or WP_079231085.1
   KEGG R02856; MetaNetX MNXR95421

7. SAOR
   Diacetyl + NADH + H+ => S-acetoin + NAD+  (cytosol)
   Genes: WP_020883205.1

8. HCO3 equilibration reaction, EC 4.2.1.1
   CO2 + H2O <=> H+ + Bicarbonate  (cytosol)
   Genes: WP_014169762.1 or WP_020882596.1 (can also be spontaneous)
   Rhea 10748, 10749; KEGG R00132, R10092; MetaNetX MNXR100482